2-Oxocarboxylic acid metabolism - Haemophilus influenzae C486
KEGG pathway hic01210
Organism: Haemophilus influenzae C486 (Prokaryotes > Bacteria > other Gammaproteobacteria > Haemophilus)
Projected from a reference pathway through KEGG orthologs, so not all of it need apply to this organism.
Class: Pathway map

2-Oxocarboxylic acids, also called 2-oxo acids and alpha-keto acids, are the most elementary set of metabolites that includes pyruvate (2-oxopropanoate), 2-oxobutanoate, oxaloacetate (2-oxosuccinate) and 2-oxoglutarate. This diagram illustrates the architecture of chain extension and modification reaction modules for 2-oxocarboxylic acids. The chain extension module RM001 is a tricarboxylic pathway where acetyl-CoA derived carbon is used to extend the chain length by one. The chain modification modules RM002 (including RM032) and RM033, together with a reductive amination step (RC00006 or RC00036), generate basic and branched-chain amino acids, respectively. The modification module RM030 is used in the biosynthesis of glucosinolates, a class of plant secondary metabolites, for conversion to oxime followed by addition of thio-glucose moiety. Furthermore, the chain extension from 2-oxoadipate to 2-oxosuberate is followed by coenzyme B biosynthesis in methonogenic archaea.

Valine/isoleucine biosynthesis, pyruvate => valine / 2-oxobutanoate => isoleucine (module M00019, complete in this genome):
(1) Pyruvate => (S)-2-Acetolactate. (S)-2-Acetolactate + CO2 <=> 2 Pyruvate (R00226, EC 2.2.1.6). Catalysed by acetolactate synthase I/II/III large subunit: ilvG (NTHIC486_00246), ilvI (NTHIC486_01123); acetolactate synthase I/III small subunit: ilvH (NTHIC486_01124).
(2) (S)-2-Acetolactate <=> 3-Hydroxy-3-methyl-2-oxobutanoic acid (R05071, EC 1.1.1.86). Catalysed by ketol-acid reductoisomerase: ilvC (NTHIC486_00299).
(3) 3-Hydroxy-3-methyl-2-oxobutanoic acid => (R)-2,3-Dihydroxy-3-methylbutanoate. (R)-2,3-Dihydroxy-3-methylbutanoate + NADP+ <=> 3-Hydroxy-3-methyl-2-oxobutanoic acid + NADPH + H+ (R04440, EC 1.1.1.86). Catalysed by ketol-acid reductoisomerase: ilvC.
Alternative to steps 2-3: (S)-2-Acetolactate => (R)-2,3-Dihydroxy-3-methylbutanoate. (R)-2,3-Dihydroxy-3-methylbutanoate + NADP+ <=> (S)-2-Acetolactate + NADPH + H+ (R04439, EC 1.1.1.86). Catalysed by ketol-acid reductoisomerase: ilvC.
(4) (R)-2,3-Dihydroxy-3-methylbutanoate => 3-Methyl-2-oxobutanoic acid. (R)-2,3-Dihydroxy-3-methylbutanoate <=> 3-Methyl-2-oxobutanoic acid + H2O (R04441, EC 4.2.1.9). Catalysed by dihydroxy-acid dehydratase: ilvD (NTHIC486_00245).
(5) 3-Methyl-2-oxobutanoic acid <=> L-Valine. L-Valine + 2-Oxoglutarate <=> 3-Methyl-2-oxobutanoic acid + L-Glutamate (R01214, EC 2.6.1.42). Catalysed by branched-chain amino acid aminotransferase: ilvE (NTHIC486_01552).
(6) New starting compound: 2-Oxobutanoate => (S)-2-Aceto-2-hydroxybutanoate. Pyruvate + 2-Oxobutanoate <=> (S)-2-Aceto-2-hydroxybutanoate + CO2 (R08648, EC 2.2.1.6). Catalysed by acetolactate synthase I/II/III large subunit: ilvG, ilvI; acetolactate synthase I/III small subunit: ilvH.
(7) (S)-2-Aceto-2-hydroxybutanoate <=> (R)-3-Hydroxy-3-methyl-2-oxopentanoate (R05069, EC 1.1.1.86). Catalysed by ketol-acid reductoisomerase: ilvC.
(8) (R)-3-Hydroxy-3-methyl-2-oxopentanoate => (R)-2,3-Dihydroxy-3-methylpentanoate. (R)-2,3-Dihydroxy-3-methylpentanoate + NADP+ <=> (R)-3-Hydroxy-3-methyl-2-oxopentanoate + NADPH + H+ (R05068, EC 1.1.1.86). Catalysed by ketol-acid reductoisomerase: ilvC.
(9) (R)-2,3-Dihydroxy-3-methylpentanoate => (S)-3-Methyl-2-oxopentanoic acid. (R)-2,3-Dihydroxy-3-methylpentanoate <=> (S)-3-Methyl-2-oxopentanoic acid + H2O (R05070, EC 4.2.1.9). Catalysed by dihydroxy-acid dehydratase: ilvD.
(10) (S)-3-Methyl-2-oxopentanoic acid <=> L-Isoleucine. L-Isoleucine + 2-Oxoglutarate <=> (S)-3-Methyl-2-oxopentanoic acid + L-Glutamate (R02199, EC 2.6.1.42). Catalysed by branched-chain amino acid aminotransferase: ilvE.

Leucine biosynthesis, 2-oxoisovalerate => 2-oxoisocaproate (module M00432, complete in this genome):
(1) 3-Methyl-2-oxobutanoic acid + Acetyl-CoA => alpha-Isopropylmalate. alpha-Isopropylmalate + CoA <=> Acetyl-CoA + 3-Methyl-2-oxobutanoic acid + H2O (R01213, EC 2.3.3.13). Catalysed by 2-isopropylmalate synthase: leuA (NTHIC486_01781).
(2) alpha-Isopropylmalate => (2R,3S)-3-Isopropylmalate. alpha-Isopropylmalate <=> 2-Isopropylmaleate + H2O (R03968, EC 4.2.1.33). Catalysed by 3-isopropylmalate/(R)-2-methylmalate dehydratase large subunit: leuC (NTHIC486_01779); 3-isopropylmalate/(R)-2-methylmalate dehydratase small subunit: leuD1 (NTHIC486_01778). Then: (2R,3S)-3-Isopropylmalate <=> 2-Isopropylmaleate + H2O (R04001, EC 4.2.1.33). Catalysed by 3-isopropylmalate/(R)-2-methylmalate dehydratase large subunit: leuC; 3-isopropylmalate/(R)-2-methylmalate dehydratase small subunit: leuD1.
(3) (2R,3S)-3-Isopropylmalate => 4-Methyl-2-oxopentanoate. (2R,3S)-3-Isopropylmalate + NAD+ <=> (2S)-2-Isopropyl-3-oxosuccinate + NADH + H+ (R04426, EC 1.1.1.85). Catalysed by 3-isopropylmalate dehydrogenase: leuB (NTHIC486_01780). Then: 4-Methyl-2-oxopentanoate + CO2 <=> (2S)-2-Isopropyl-3-oxosuccinate (R01652). Non-enzymatic.

Isoleucine biosynthesis, pyruvate => 2-oxobutanoate (module M00535, partly present):
(1) Pyruvate => (R)-2-Methylmalate. Reaction R07399. No gene is listed for this step.
(2) (R)-2-Methylmalate => 2-Methylmaleate. (R)-2-Methylmalate <=> 2-Methylmaleate + H2O (R03896, EC 4.2.1.35). Catalysed by 3-isopropylmalate/(R)-2-methylmalate dehydratase large subunit: leuC; 3-isopropylmalate/(R)-2-methylmalate dehydratase small subunit: leuD1.
(3) 2-Methylmaleate => D-erythro-3-Methylmalate. 2-Methylmaleate + H2O <=> D-erythro-3-Methylmalate (R03898, EC 4.2.1.35). Catalysed by 3-isopropylmalate/(R)-2-methylmalate dehydratase large subunit: leuC; 3-isopropylmalate/(R)-2-methylmalate dehydratase small subunit: leuD1.
(4) D-erythro-3-Methylmalate => 2-Oxobutanoate. 2-Oxobutanoate + CO2 + NADH + H+ <=> D-erythro-3-Methylmalate + NAD+ (R00994, EC 1.1.1.85). Catalysed by 3-isopropylmalate dehydrogenase: leuB.

Further reactions:
4-Phospho-L-aspartate => L-Aspartate 4-semialdehyde. L-Aspartate 4-semialdehyde + Orthophosphate + NADP+ <=> 4-Phospho-L-aspartate + NADPH + H+ (R02291, EC 1.2.1.11). Catalysed by aspartate-semialdehyde dehydrogenase: asd (NTHIC486_00351).
L-Aspartate 4-semialdehyde => L-2,4-Diaminobutanoate. L-Glutamate + L-Aspartate 4-semialdehyde <=> 2-Oxoglutarate + L-2,4-Diaminobutanoate (R06977, EC 2.6.1.76). Catalysed by diaminobutyrate-2-oxoglutarate transaminase: dat (NTHIC486_00024).
2-Oxoglutarate <=> L-Glutamate. L-Alanine + 2-Oxoglutarate <=> Pyruvate + L-Glutamate (R00258, EC 2.6.1.2). Catalysed by alanine-synthesizing transaminase: NTHIC486_00703.
Links 2-Oxoglutarate + L-Phenylalanine and L-Glutamate + Phenylpyruvate. L-Phenylalanine + 2-Oxoglutarate <=> Phenylpyruvate + L-Glutamate (R00694, EC 2.6.1.1). Catalysed by aspartate aminotransferase: aspC (NTHIC486_01493).
Links 2-Oxoglutarate + L-Tyrosine and L-Glutamate + 3-(4-Hydroxyphenyl)pyruvate. L-Tyrosine + 2-Oxoglutarate <=> 3-(4-Hydroxyphenyl)pyruvate + L-Glutamate (R00734, EC 2.6.1.1). Catalysed by aspartate aminotransferase: aspC.
2-Oxoglutarate => Succinyl-CoA. 2-Oxoglutarate + CoA + NAD+ <=> Succinyl-CoA + CO2 + NADH + H+ (R08549, EC 1.2.1.105). Catalysed by 2-oxoglutarate dehydrogenase E1 component: sucA (NTHIC486_01453); dihydrolipoyl dehydrogenase: lpdA (NTHIC486_01426); 2-oxoglutarate dehydrogenase E2 component (dihydrolipoamide succinyltransferase): sucB (NTHIC486_01452).
2-Oxoadipate => Glutaryl-CoA. 2-Oxoadipate + CoA + NAD+ <=> Glutaryl-CoA + CO2 + NADH + H+ (R01933, EC 1.2.1.-). Catalysed by dihydrolipoyl dehydrogenase: lpdA; 2-oxoglutarate dehydrogenase E2 component (dihydrolipoamide succinyltransferase): sucB.
Pyruvate => Acetyl-CoA. Pyruvate + CoA + NAD+ <=> Acetyl-CoA + CO2 + NADH + H+ (R00209, EC 1.2.1.104). Catalysed by pyruvate dehydrogenase E1 component: aceE (NTHIC486_01424); dihydrolipoyl dehydrogenase: lpdA; pyruvate dehydrogenase E2 component (dihydrolipoyllysine-residue acetyltransferase): aceF (NTHIC486_01425).
3-Methyl-2-oxobutanoic acid => 2-Methylpropanoyl-CoA. 3-Methyl-2-oxobutanoic acid + CoA + NAD+ <=> 2-Methylpropanoyl-CoA + CO2 + NADH + H+ (R01210, EC 1.2.1.25). Catalysed by dihydrolipoyl dehydrogenase: lpdA.
2-Oxobutanoate <=> (S)-2-Aminobutanoate. (S)-2-Aminobutanoate + 2-Oxoglutarate <=> 2-Oxobutanoate + L-Glutamate (R10991, EC 2.6.1.42). Catalysed by branched-chain amino acid aminotransferase: ilvE.
(S)-3-Methyl-2-oxopentanoic acid => (S)-2-Methylbutanoyl-CoA. (S)-3-Methyl-2-oxopentanoic acid + CoA + NAD+ <=> (S)-2-Methylbutanoyl-CoA + CO2 + NADH + H+ (R03171, EC 1.2.1.25). Catalysed by dihydrolipoyl dehydrogenase: lpdA.
Oxaloacetate <=> L-Aspartate. L-Aspartate + 2-Oxoglutarate <=> Oxaloacetate + L-Glutamate (R00355, EC 2.6.1.1). Catalysed by aspartate aminotransferase: aspC.
alpha-Isopropylmalate => (2R,3S)-3-Isopropylmalate. (2R,3S)-3-Isopropylmalate <=> alpha-Isopropylmalate (R10170, EC 4.2.1.33). Catalysed by 3-isopropylmalate/(R)-2-methylmalate dehydratase large subunit: leuC; 3-isopropylmalate/(R)-2-methylmalate dehydratase small subunit: leuD1.
(2R,3S)-3-Isopropylmalate => 4-Methyl-2-oxopentanoate. (2R,3S)-3-Isopropylmalate + NAD+ <=> 4-Methyl-2-oxopentanoate + CO2 + NADH + H+ (R10052, EC 1.1.1.85). Catalysed by 3-isopropylmalate dehydrogenase: leuB.
4-Methyl-2-oxopentanoate <=> L-Leucine. L-Leucine + 2-Oxoglutarate <=> 4-Methyl-2-oxopentanoate + L-Glutamate (R01090, EC 2.6.1.42). Catalysed by branched-chain amino acid aminotransferase: ilvE.
4-Methyl-2-oxopentanoate => 3-Methylbutanoyl-CoA. 4-Methyl-2-oxopentanoate + CoA + NAD+ <=> 3-Methylbutanoyl-CoA + CO2 + NADH + H+ (R01651, EC 1.2.1.25). Catalysed by dihydrolipoyl dehydrogenase: lpdA.
2-(2'-Methylthio)ethylmalic acid <=> 3-(2'-Methylthio)ethylmalic acid (R08620, EC 4.2.1.170). Catalysed by 3-isopropylmalate/(R)-2-methylmalate dehydratase large subunit: leuC.
Links 2-Oxo-5-methylthiopentanoic acid and Homomethionine. 2-Oxo-5-methylthiopentanoic acid + L-Amino acid <=> Homomethionine + 2-Oxo acid (R08622, EC 2.6.1.-). Catalysed by branched-chain amino acid aminotransferase: ilvE.
2-(3'-Methylthio)propylmalic acid <=> 3-(3'-Methylthio)propylmalic acid (R08624, EC 4.2.1.170). Catalysed by 3-isopropylmalate/(R)-2-methylmalate dehydratase large subunit: leuC.
Links 2-Oxo-6-methylthiohexanoic acid and Dihomomethionine. 2-Oxo-6-methylthiohexanoic acid + L-Amino acid <=> Dihomomethionine + 2-Oxo acid (R08626, EC 2.6.1.-). Catalysed by branched-chain amino acid aminotransferase: ilvE.
2-(4'-Methylthio)butylmalic acid <=> 3-(4'-Methylthio)butylmalic acid (R08628, EC 4.2.1.170). Catalysed by 3-isopropylmalate/(R)-2-methylmalate dehydratase large subunit: leuC.
2-(5'-Methylthio)pentylmalic acid <=> 3-(5'-Methylthio)pentylmalic acid (R08634, EC 4.2.1.170). Catalysed by 3-isopropylmalate/(R)-2-methylmalate dehydratase large subunit: leuC.
2-(6'-Methylthio)hexylmalic acid <=> 3-(6'-Methylthio)hexylmalic acid (R08641, EC 4.2.1.170). Catalysed by 3-isopropylmalate/(R)-2-methylmalate dehydratase large subunit: leuC.
2-(7'-Methylthio)heptylmalic acid <=> 3-(7'-Methylthio)heptylmalic acid (R08645, EC 4.2.1.170). Catalysed by 3-isopropylmalate/(R)-2-methylmalate dehydratase large subunit: leuC.

Modules complete in this genome:
Valine/isoleucine biosynthesis, pyruvate => valine / 2-oxobutanoate => isoleucine (M00019)
Citrate cycle, second carbon oxidation, 2-oxoglutarate => oxaloacetate (M00011)
Leucine biosynthesis, 2-oxoisovalerate => 2-oxoisocaproate (M00432)
Pyruvate oxidation, pyruvate => acetyl-CoA (M00307)
